One subsystem of Path2Models BMID000000140375, a genome-scale metabolic model of Ehrlichia ruminantium (strain Gardel): 1 reaction and 1 gene.
The model assigns no subsystems; reactions are grouped by the KEGG pathway of their KEGG reaction, so a group may be only a fragment of its pathway. Arrows are two-way because the pipeline did not curate directions.

1. R07833, EC 2.3.1.-
   CoA + 3-hydroxy-5- oxohexanoyl-CoA <=> acetyl-CoA(4-) + (S)-3-hydroxybutanoyl-CoA(4-)  (intracellular)
   Genes: ERGA_CDS_01940

Subsystem: Aminobenzoate degradation